Pathway: Biosynthesis of cofactors - Jeotgalibacillus malaysiensis (part 1 of 2)
KEGG pathway jeo01240
Organism: Jeotgalibacillus malaysiensis (Prokaryotes > Bacteria > Bacilli > Jeotgalibacillus)
Projected from a reference pathway through KEGG orthologs, so not all of it need apply to this organism.
Class: Pathway map

Riboflavin biosynthesis, plants and bacteria, GTP => riboflavin/FMN/FAD (module M00125, complete in this genome):
(1) GTP => 2,5-Diamino-6-(5-phospho-D-ribosylamino)pyrimidin-4(3H)-one. GTP + 4 H2O <=> Formate + 2,5-Diamino-6-(5-phospho-D-ribosylamino)pyrimidin-4(3H)-one + 2 Orthophosphate (R00425, EC 3.5.4.25). Catalysed by 3,4-dihydroxy 2-butanone 4-phosphate synthase / GTP cyclohydrolase II: JMA_18890.
(2) 2,5-Diamino-6-(5-phospho-D-ribosylamino)pyrimidin-4(3H)-one => 5-Amino-6-(5'-phosphoribosylamino)uracil. 2,5-Diamino-6-(5-phospho-D-ribosylamino)pyrimidin-4(3H)-one + H2O <=> 5-Amino-6-(5'-phosphoribosylamino)uracil + Ammonia (R03459, EC 3.5.4.26). Catalysed by diaminohydroxyphosphoribosylaminopyrimidine deaminase / 5-amino-6-(5-phosphoribosylamino)uracil reductase: JMA_18910.
(3) 5-Amino-6-(5'-phosphoribosylamino)uracil => 5-Amino-6-(5'-phospho-D-ribitylamino)uracil. 5-Amino-6-(5'-phospho-D-ribitylamino)uracil + NADP+ <=> 5-Amino-6-(5'-phosphoribosylamino)uracil + NADPH + H+ (R03458, EC 1.1.1.193). Catalysed by diaminohydroxyphosphoribosylaminopyrimidine deaminase / 5-amino-6-(5-phosphoribosylamino)uracil reductase: JMA_18910.
(4) 5-Amino-6-(5'-phospho-D-ribitylamino)uracil => 5-Amino-6-(1-D-ribitylamino)uracil. 5-Amino-6-(5'-phospho-D-ribitylamino)uracil + H2O <=> 5-Amino-6-(1-D-ribitylamino)uracil + Orthophosphate (R07280, EC 3.1.3.104). Catalysed by 5-amino-6-(5-phospho-D-ribitylamino)uracil phosphatase: JMA_13940, JMA_31950.
(5) New starting compound: D-Ribulose 5-phosphate => L-3,4-Dihydroxybutan-2-one 4-phosphate. D-Ribulose 5-phosphate <=> L-3,4-Dihydroxybutan-2-one 4-phosphate + Formate (R07281, EC 4.1.99.12). Catalysed by 3,4-dihydroxy 2-butanone 4-phosphate synthase / GTP cyclohydrolase II: JMA_18890.
(6) 5-Amino-6-(1-D-ribitylamino)uracil + L-3,4-Dihydroxybutan-2-one 4-phosphate => 6,7-Dimethyl-8-(D-ribityl)lumazine. 5-Amino-6-(1-D-ribitylamino)uracil + L-3,4-Dihydroxybutan-2-one 4-phosphate <=> 6,7-Dimethyl-8-(D-ribityl)lumazine + 2 H2O + Orthophosphate (R04457, EC 2.5.1.78). Catalysed by 6,7-dimethyl-8-ribityllumazine synthase: JMA_18880.
(7) 6,7-Dimethyl-8-(D-ribityl)lumazine => Riboflavin. 2 6,7-Dimethyl-8-(D-ribityl)lumazine <=> Riboflavin + 5-Amino-6-(1-D-ribitylamino)uracil (R00066, EC 2.5.1.9). Catalysed by riboflavin synthase: JMA_18900.
(8) Riboflavin => FMN. ATP + Riboflavin <=> ADP + FMN (R00549, EC 2.7.1.26). Catalysed by riboflavin kinase / FMN adenylyltransferase: JMA_17270.
(9) FMN => FAD. ATP + FMN <=> Diphosphate + FAD (R00161, EC 2.7.7.2). Catalysed by riboflavin kinase / FMN adenylyltransferase: JMA_17270.

Menaquinone biosynthesis, chorismate (+ polyprenyl-PP) => menaquinol (module M00116, complete in this genome):
(1) Chorismate <=> Isochorismate (R01717, EC 5.4.4.2). Catalysed by menaquinone-specific isochorismate synthase: JMA_25520.
(2) Isochorismate => 2-Succinyl-5-enolpyruvyl-6-hydroxy-3-cyclohexene-1-carboxylate. Isochorismate + 2-Oxoglutarate <=> 2-Succinyl-5-enolpyruvyl-6-hydroxy-3-cyclohexene-1-carboxylate + CO2 (R08165, EC 2.2.1.9). Catalysed by 2-succinyl-5-enolpyruvyl-6-hydroxy-3-cyclohexene-1-carboxylate synthase: JMA_25510.
(3) 2-Succinyl-5-enolpyruvyl-6-hydroxy-3-cyclohexene-1-carboxylate => (1R,6R)-6-Hydroxy-2-succinylcyclohexa-2,4-diene-1-carboxylate. 2-Succinyl-5-enolpyruvyl-6-hydroxy-3-cyclohexene-1-carboxylate <=> (1R,6R)-6-Hydroxy-2-succinylcyclohexa-2,4-diene-1-carboxylate + Pyruvate (R08166, EC 4.2.99.20). Catalysed by 2-succinyl-6-hydroxy-2,4-cyclohexadiene-1-carboxylate synthase: JMA_25500.
(4) (1R,6R)-6-Hydroxy-2-succinylcyclohexa-2,4-diene-1-carboxylate => 2-Succinylbenzoate. 2-Succinylbenzoate + H2O <=> (1R,6R)-6-Hydroxy-2-succinylcyclohexa-2,4-diene-1-carboxylate (R04031, EC 4.2.1.113). Catalysed by o-succinylbenzoate synthase: JMA_25470.
(5) 2-Succinylbenzoate => 2-Succinylbenzoyl-CoA. ATP + 2-Succinylbenzoate + CoA <=> AMP + Diphosphate + 2-Succinylbenzoyl-CoA (R04030, EC 6.2.1.26). Catalysed by o-succinylbenzoate---CoA ligase: JMA_25480.
(6) 2-Succinylbenzoyl-CoA => 1,4-Dihydroxy-2-naphthoyl-CoA. 2-Succinylbenzoyl-CoA <=> 1,4-Dihydroxy-2-naphthoyl-CoA + H2O (R07263, EC 4.1.3.36). Catalysed by naphthoate synthase: JMA_25490.
(7) 1,4-Dihydroxy-2-naphthoyl-CoA => 1,4-Dihydroxy-2-naphthoate. 1,4-Dihydroxy-2-naphthoyl-CoA + H2O <=> 1,4-Dihydroxy-2-naphthoate + CoA (R07262, EC 3.1.2.28). Catalysed by 1,4-dihydroxy-2-naphthoyl-CoA hydrolase: JMA_25900.
(8) 1,4-Dihydroxy-2-naphthoate + all-trans-Polyprenyl diphosphate => Demethylmenaquinol. all-trans-Polyprenyl diphosphate + 1,4-Dihydroxy-2-naphthoate <=> Demethylmenaquinol + Diphosphate + CO2 (R10757, EC 2.5.1.74). Catalysed by 1,4-dihydroxy-2-naphthoate polyprenyltransferase: JMA_25530.
(9) Demethylmenaquinol => Menaquinol. Demethylmenaquinol + S-Adenosyl-L-methionine <=> Menaquinol + S-Adenosyl-L-homocysteine (R09736, EC 2.1.1.163). Catalysed by demethylmenaquinone methyltransferase / 2-methoxy-6-polyprenyl-1,4-benzoquinol methylase: JMA_19890.

Heme biosynthesis, bacteria, glutamyl-tRNA => coproporphyrin III => heme (module M00926, complete in this genome):
(1) L-Glutamyl-tRNA(Glu) => (S)-4-Amino-5-oxopentanoate. L-Glutamyl-tRNA(Glu) + NADPH + H+ <=> (S)-4-Amino-5-oxopentanoate + tRNA(Glu) + NADP+ (R04109, EC 1.2.1.70). Catalysed by glutamyl-tRNA reductase: JMA_23630.
(2) (S)-4-Amino-5-oxopentanoate => 5-Aminolevulinate. 5-Aminolevulinate <=> (S)-4-Amino-5-oxopentanoate (R02272, EC 5.4.3.8). Catalysed by glutamate-1-semialdehyde 2,1-aminomutase: JMA_12660, JMA_23580.
(3) 5-Aminolevulinate => Porphobilinogen. 2 5-Aminolevulinate <=> Porphobilinogen + 2 H2O (R00036, EC 4.2.1.24). Catalysed by porphobilinogen synthase: JMA_23590.
(4) Porphobilinogen => Hydroxymethylbilane. 4 Porphobilinogen + H2O <=> Hydroxymethylbilane + 4 Ammonia (R00084, EC 2.5.1.61). Catalysed by hydroxymethylbilane synthase: JMA_23610.
(5) Hydroxymethylbilane => Uroporphyrinogen III. Hydroxymethylbilane <=> Uroporphyrinogen III + H2O (R03165, EC 4.2.1.75). Catalysed by uroporphyrinogen-III synthase: JMA_23600, JMA_24760.
(6) Uroporphyrinogen III => Coproporphyrinogen III. Uroporphyrinogen III <=> Coproporphyrinogen III + 4 CO2 (R03197, EC 4.1.1.37). Catalysed by uroporphyrinogen decarboxylase: JMA_13510.
(7) Coproporphyrinogen III => Coproporphyrin III. Coproporphyrinogen III + 3 Oxygen <=> Coproporphyrin III + 3 Hydrogen peroxide (R04178, EC 1.3.3.15). Catalysed by protoporphyrinogen/coproporphyrinogen III oxidase: JMA_13530.
(8) Coproporphyrin III => Fe-coproporphyrin III. Fe-coproporphyrin III + 2 H+ <=> Coproporphyrin III + Fe2+ (R11329, EC 4.99.1.9). Catalysed by protoporphyrin/coproporphyrin ferrochelatase: JMA_13520.
(9) Fe-coproporphyrin III => Heme. Fe-coproporphyrin III + 2 Hydrogen peroxide <=> Heme + 2 CO2 + 4 H2O (R11522, EC 1.3.98.5). Catalysed by hydrogen peroxide-dependent heme synthase: JMA_31060.

Siroheme biosynthesis, glutamyl-tRNA => siroheme (module M00846, complete in this genome):
(1) L-Glutamyl-tRNA(Glu) => (S)-4-Amino-5-oxopentanoate. Reaction R04109 (JMA_23630), as in step 1 of module M00926.
(2) (S)-4-Amino-5-oxopentanoate => 5-Aminolevulinate. Reaction R02272 (JMA_12660, JMA_23580), as in step 2 of module M00926.
(3) 5-Aminolevulinate => Porphobilinogen. Reaction R00036 (JMA_23590), as in step 3 of module M00926.
(4) Porphobilinogen => Hydroxymethylbilane. Reaction R00084 (JMA_23610), as in step 4 of module M00926.
(5) Hydroxymethylbilane => Uroporphyrinogen III. Reaction R03165 (JMA_23600, JMA_24760), as in step 5 of module M00926.
(6) Uroporphyrinogen III => Precorrin 2. 2 S-Adenosyl-L-methionine + Uroporphyrinogen III <=> 2 S-Adenosyl-L-homocysteine + Precorrin 2 (R03194, EC 2.1.1.107). Catalysed by uroporphyrin-III C-methyltransferase: JMA_24790.
(7) Precorrin 2 => Sirohydrochlorin. Precorrin 2 + NAD+ <=> Sirohydrochlorin + NADH + H+ (R03947, EC 1.3.1.76). Catalysed by precorrin-2 dehydrogenase: JMA_24770.
(8) Sirohydrochlorin => Siroheme. Siroheme + 2 H+ <=> Fe2+ + Sirohydrochlorin (R02864, EC 4.99.1.4). Catalysed by sirohydrochlorin ferrochelatase: JMA_24780.

Tetrahydrofolate biosynthesis, GTP => THF (module M00126, complete in this genome):
(1) GTP => Formamidopyrimidine nucleoside triphosphate. GTP + H2O <=> Formamidopyrimidine nucleoside triphosphate (R00428, EC 3.5.4.16). Catalysed by GTP cyclohydrolase IA: JMA_19920.
(2) Formamidopyrimidine nucleoside triphosphate => 2,5-Diaminopyrimidine nucleoside triphosphate. Formamidopyrimidine nucleoside triphosphate + H2O <=> 2,5-Diaminopyrimidine nucleoside triphosphate + Formate (R05046, EC 3.5.4.16). Catalysed by GTP cyclohydrolase IA: JMA_19920.
(3) 2,5-Diaminopyrimidine nucleoside triphosphate <=> 2,5-Diamino-6-(5'-triphosphoryl-3',4'-trihydroxy-2'-oxopentyl)-amino-4-oxopyrimidine (R05048, EC 3.5.4.16). Catalysed by GTP cyclohydrolase IA: JMA_19920.
(4) 2,5-Diamino-6-(5'-triphosphoryl-3',4'-trihydroxy-2'-oxopentyl)-amino-4-oxopyrimidine => 7,8-Dihydroneopterin 3'-triphosphate. 7,8-Dihydroneopterin 3'-triphosphate + H2O <=> 2,5-Diamino-6-(5'-triphosphoryl-3',4'-trihydroxy-2'-oxopentyl)-amino-4-oxopyrimidine (R04639, EC 3.5.4.16). Catalysed by GTP cyclohydrolase IA: JMA_19920.
(5) 7,8-Dihydroneopterin 3'-triphosphate => Dihydroneopterin phosphate. Reaction R04638. No gene is listed for this step.
(6) Dihydroneopterin phosphate => 7,8-Dihydroneopterin. Reaction R04621. No gene is listed for this step.
* Alternative to steps 5-6: 7,8-Dihydroneopterin 3'-triphosphate => 7,8-Dihydroneopterin. 7,8-Dihydroneopterin 3'-triphosphate + 3 H2O <=> 7,8-Dihydroneopterin + 3 Orthophosphate (R04620, EC 3.1.3.1). Catalysed by alkaline phosphatase: JMA_28910.
(7) 7,8-Dihydroneopterin => 6-(Hydroxymethyl)-7,8-dihydropterin. 7,8-Dihydroneopterin <=> Glycolaldehyde + 6-(Hydroxymethyl)-7,8-dihydropterin (R03504, EC 4.1.2.25). Catalysed by 7,8-dihydroneopterin aldolase/epimerase/oxygenase: JMA_00980.
(8) 6-(Hydroxymethyl)-7,8-dihydropterin => 6-Hydroxymethyl-7,8-dihydropterin diphosphate. ATP + 6-(Hydroxymethyl)-7,8-dihydropterin <=> AMP + 6-Hydroxymethyl-7,8-dihydropterin diphosphate (R03503, EC 2.7.6.3). Catalysed by 2-amino-4-hydroxy-6-hydroxymethyldihydropteridine diphosphokinase: JMA_00990.
(9) From the product of step 7: 6-(Hydroxymethyl)-7,8-dihydropterin => Dihydropteroate. 6-(Hydroxymethyl)-7,8-dihydropterin + 4-Aminobenzoate <=> Dihydropteroate + H2O (R03066, EC 2.5.1.15). Catalysed by dihydropteroate synthase: JMA_00970.
(10) From the product of step 8: 6-Hydroxymethyl-7,8-dihydropterin diphosphate => Dihydropteroate. 6-Hydroxymethyl-7,8-dihydropterin diphosphate + 4-Aminobenzoate <=> Diphosphate + Dihydropteroate (R03067, EC 2.5.1.15). Catalysed by dihydropteroate synthase: JMA_00970.
(11) Dihydropteroate => Dihydrofolate. ATP + Dihydropteroate + L-Glutamate <=> ADP + Orthophosphate + Dihydrofolate (R02237, EC 6.3.2.12, 6.3.2.17). Catalysed by dihydrofolate synthase / folylpolyglutamate synthase: JMA_23550.
(12) Dihydrofolate <=> Tetrahydrofolate. Tetrahydrofolate + NAD+ <=> Dihydrofolate + NADH + H+ (R00936, EC 1.5.1.3). Catalysed by dihydrofolate reductase: JMA_19180, JMA_42480. Alternatively: Tetrahydrofolate + NADP+ <=> Dihydrofolate + NADPH + H+ (R00939, EC 1.5.1.3). Catalysed by dihydrofolate reductase: JMA_19180, JMA_42480.

Pyrimidine ribonucleotide biosynthesis, UMP => UDP/UTP,CDP/CTP (module M00052, complete in this genome):
(1) UMP <=> UDP. ATP + UMP <=> ADP + UDP (R00158, EC 2.7.4.22). Catalysed by uridylate kinase: JMA_17110.
(2) UDP <=> UTP. ATP + UDP <=> ADP + UTP (R00156, EC 2.7.4.6). Catalysed by nucleoside-diphosphate kinase: JMA_19870.
(3) UTP => CTP. ATP + UTP + Ammonia <=> ADP + Orthophosphate + CTP (R00571, EC 6.3.4.2). Catalysed by CTP synthase: JMA_30510. Alternatively: ATP + UTP + L-Glutamine + H2O <=> ADP + Orthophosphate + CTP + L-Glutamate (R00573, EC 6.3.4.2). Catalysed by CTP synthase: JMA_30510.
(4) CTP <=> CDP. ATP + CDP <=> ADP + CTP (R00570, EC 2.7.4.6). Catalysed by nucleoside-diphosphate kinase: JMA_19870.

NAD biosynthesis, aspartate => quinolinate => NAD (module M00115, complete in this genome):
(1) L-Aspartate => Iminoaspartate. L-Aspartate + Oxygen <=> Iminoaspartate + Hydrogen peroxide (R00481, EC 1.4.3.16). Catalysed by L-aspartate oxidase: JMA_35850.
(2) Iminoaspartate => Quinolinate. Quinolinate + 2 H2O + Orthophosphate <=> Iminoaspartate + Glycerone phosphate (R04292, EC 2.5.1.72). Catalysed by quinolinate synthase: JMA_35830.
(3) Quinolinate => Nicotinate D-ribonucleotide. Nicotinate D-ribonucleotide + Diphosphate + CO2 <=> Quinolinate + 5-Phospho-alpha-D-ribose 1-diphosphate (R03348, EC 2.4.2.19). Catalysed by nicotinate-nucleotide pyrophosphorylase (carboxylating): JMA_35840.
(4) Nicotinate D-ribonucleotide => Deamino-NAD+. ATP + Nicotinate D-ribonucleotide <=> Diphosphate + Deamino-NAD+ (R03005, EC 2.7.7.18). Catalysed by nicotinate-nucleotide adenylyltransferase: JMA_22740.
(5) Deamino-NAD+ => NAD+. ATP + Deamino-NAD+ + Ammonia <=> AMP + Diphosphate + NAD+ (R00189, EC 6.3.1.5). Catalysed by NAD+ synthase: JMA_11020.

Pantothenate biosynthesis, valine/L-aspartate => pantothenate (module M00119, complete in this genome):
(1) L-Valine <=> 3-Methyl-2-oxobutanoic acid. L-Valine + 2-Oxoglutarate <=> 3-Methyl-2-oxobutanoic acid + L-Glutamate (R01214, EC 2.6.1.42). Catalysed by branched-chain amino acid aminotransferase: JMA_15360, JMA_34670.
(2) 3-Methyl-2-oxobutanoic acid => 2-Dehydropantoate. 5,10-Methylenetetrahydrofolate + 3-Methyl-2-oxobutanoic acid + H2O <=> Tetrahydrofolate + 2-Dehydropantoate (R01226, EC 2.1.2.11). Catalysed by 3-methyl-2-oxobutanoate hydroxymethyltransferase: JMA_19620.
(3) 2-Dehydropantoate => (R)-Pantoate. (R)-Pantoate + NADP+ <=> 2-Dehydropantoate + NADPH + H+ (R02472, EC 1.1.1.169). Catalysed by 2-dehydropantoate 2-reductase: JMA_07340, JMA_15850.
(4) New starting compound: L-Aspartate => beta-Alanine. L-Aspartate <=> beta-Alanine + CO2 (R00489, EC 4.1.1.11). Catalysed by aspartate 1-decarboxylase: JMA_19600.
(5) (R)-Pantoate + beta-Alanine => Pantothenate. ATP + (R)-Pantoate + beta-Alanine <=> AMP + Diphosphate + Pantothenate (R02473, EC 6.3.2.1). Catalysed by pantoate--beta-alanine ligase: JMA_19610.

Coenzyme A biosynthesis, pantothenate => CoA (module M00120, complete in this genome):
(1) Pantothenate => D-4'-Phosphopantothenate. ATP + Pantothenate <=> ADP + D-4'-Phosphopantothenate (R03018, EC 2.7.1.33). Catalysed by type III pantothenate kinase: JMA_00880.
(2) D-4'-Phosphopantothenate => (R)-4'-Phosphopantothenoyl-L-cysteine. CTP + D-4'-Phosphopantothenate + L-Cysteine <=> CMP + Diphosphate + (R)-4'-Phosphopantothenoyl-L-cysteine (R04231, EC 6.3.2.5). Catalysed by phosphopantothenoylcysteine decarboxylase / phosphopantothenate---cysteine ligase: JMA_16290.
(3) (R)-4'-Phosphopantothenoyl-L-cysteine => Pantetheine 4'-phosphate. (R)-4'-Phosphopantothenoyl-L-cysteine <=> Pantetheine 4'-phosphate + CO2 (R03269, EC 4.1.1.36). Catalysed by phosphopantothenoylcysteine decarboxylase / phosphopantothenate---cysteine ligase: JMA_16290.
(4) Pantetheine 4'-phosphate => Dephospho-CoA. ATP + Pantetheine 4'-phosphate <=> Diphosphate + Dephospho-CoA (R03035, EC 2.7.7.3). Catalysed by pantetheine-phosphate adenylyltransferase: JMA_15720.
(5) Dephospho-CoA => CoA. ATP + Dephospho-CoA <=> ADP + CoA (R00130, EC 2.7.1.24). Catalysed by dephospho-CoA kinase: JMA_24140.

Molybdenum cofactor biosynthesis, GTP => molybdenum cofactor (module M00880, complete in this genome):
(1) GTP => (8S)-3',8-Cyclo-7,8-dihydroguanosine 5'-triphosphate. GTP + S-Adenosyl-L-methionine + Reduced acceptor <=> (8S)-3',8-Cyclo-7,8-dihydroguanosine 5'-triphosphate + 5'-Deoxyadenosine + L-Methionine + Acceptor (R09394, EC 4.1.99.22). Catalysed by GTP 3',8-cyclase: JMA_06750.
(2) (8S)-3',8-Cyclo-7,8-dihydroguanosine 5'-triphosphate => Precursor Z. (8S)-3',8-Cyclo-7,8-dihydroguanosine 5'-triphosphate + H2O <=> Precursor Z + Diphosphate (R11372, EC 4.6.1.17). Catalysed by cyclic pyranopterin monophosphate synthase: JMA_06690.
(3) Precursor Z => Molybdopterin. Precursor Z + 2 Thiocarboxy-[sulfur-carrier protein] <=> Molybdopterin + 2 Sulfur-carrier protein (R09395, EC 2.8.1.12). Catalysed by molybdopterin synthase catalytic subunit: JMA_06720.
(4) Molybdopterin => Adenylated molybdopterin. ATP + Molybdopterin <=> Diphosphate + Adenylated molybdopterin (R09726, EC 2.7.7.75). Catalysed by molybdopterin adenylyltransferase: JMA_06760.
(5) Adenylated molybdopterin => Molybdoenzyme molybdenum cofactor. Adenylated molybdopterin + Molybdate <=> Molybdoenzyme molybdenum cofactor + AMP + H2O (R09735, EC 2.10.1.1). Catalysed by molybdopterin molybdotransferase: JMA_06700.

Adenine ribonucleotide biosynthesis, IMP => ADP,ATP (module M00049, complete in this genome):
(1) IMP => N6-(1,2-Dicarboxyethyl)-AMP. GTP + IMP + L-Aspartate <=> GDP + Orthophosphate + N6-(1,2-Dicarboxyethyl)-AMP (R01135, EC 6.3.4.4). Catalysed by adenylosuccinate synthase: JMA_36750.
(2) N6-(1,2-Dicarboxyethyl)-AMP => AMP. N6-(1,2-Dicarboxyethyl)-AMP <=> Fumarate + AMP (R01083, EC 4.3.2.2). Catalysed by adenylosuccinate lyase: JMA_11190.
(3) AMP => ADP. ATP + AMP <=> 2 ADP (R00127, EC 2.7.4.3). Catalysed by adenylate kinase: JMA_01550.
(4) ADP => ATP. ATP + NDP <=> ADP + Nucleoside triphosphate (R00331, EC 2.7.4.6). Catalysed by nucleoside-diphosphate kinase: JMA_19870.

C1-unit interconversion, prokaryotes (module M00140, complete in this genome):
(1) Tetrahydrofolate => 5,10-Methylenetetrahydrofolate. 5,10-Methylenetetrahydrofolate + Glycine + H2O <=> Tetrahydrofolate + L-Serine (R00945, EC 2.1.2.1). Catalysed by glycine hydroxymethyltransferase: JMA_30160.
(2) 5,10-Methylenetetrahydrofolate <=> 5,10-Methenyltetrahydrofolate. 5,10-Methylenetetrahydrofolate + NADP+ <=> 5,10-Methenyltetrahydrofolate + NADPH (R01220, EC 1.5.1.5). Catalysed by methylenetetrahydrofolate dehydrogenase (NADP+) / methenyltetrahydrofolate cyclohydrolase: JMA_20980.
(3) 5,10-Methenyltetrahydrofolate <=> 10-Formyltetrahydrofolate. 5,10-Methenyltetrahydrofolate + H2O <=> 10-Formyltetrahydrofolate + H+ (R01655, EC 3.5.4.9). Catalysed by methylenetetrahydrofolate dehydrogenase (NADP+) / methenyltetrahydrofolate cyclohydrolase: JMA_20980.
(4) 10-Formyltetrahydrofolate => Tetrahydrofolate. Tetrahydrofolate + Formate + ATP <=> ADP + Orthophosphate + 10-Formyltetrahydrofolate (R00943, EC 6.3.4.3). Catalysed by formate--tetrahydrofolate ligase: JMA_19270.

Lipoic acid biosynthesis, animals and bacteria, octanoyl-ACP => dihydrolipoyl-H => dihydrolipoyl-E2 (module M00883, complete in this genome):
(1) Octanoyl-[acp] => [Glycine cleavage system H]-N6-octanoyl-L-lysine. Octanoyl-[acp] + Glycine cleavage system H <=> [Glycine cleavage system H]-N6-octanoyl-L-lysine + Acyl-carrier protein (R12428, EC 2.3.1.181). Catalysed by lipoyl(octanoyl) transferase: JMA_10690.
(2) [Glycine cleavage system H]-N6-octanoyl-L-lysine => Dihydrolipoylprotein. [Glycine cleavage system H]-N6-octanoyl-L-lysine + [Fe-S] cluster scaffold protein carrying a [4Fe-4S]2+ cluster + 2 S-Adenosyl-L-methionine + 2 Reduced [2Fe-2S] ferredoxin + 8 H+ <=> Dihydrolipoylprotein + [Fe-S] cluster scaffold protein + 2 Hydrogen sulfide + 4 Fe2+ + 2 L-Methionine + 2 5'-Deoxyadenosine + 2 Oxidized [2Fe-2S] ferredoxin (R12424, EC 2.8.1.8). Catalysed by lipoyl synthase: JMA_10700.
(3) Dihydrolipoylprotein => Enzyme N6-(dihydrolipoyl)lysine. Dihydrolipoylprotein + Lipoyl-carrier protein E2 <=> Glycine cleavage system H + Enzyme N6-(dihydrolipoyl)lysine (R12432, EC 2.3.1.204). Catalysed by lipoyl-[GcvH]:protein N-lipoyltransferase: JMA_31000.

Heme biosynthesis, plants and bacteria, glutamate => heme (module M00121, partly present):
(1) L-Glutamate => L-Glutamyl-tRNA(Glu). tRNA(Glu) + L-Glutamate + ATP <=> L-Glutamyl-tRNA(Glu) + Diphosphate + AMP (R05578, EC 6.1.1.24). Catalysed by nondiscriminating glutamyl-tRNA synthetase: JMA_01110.
(2) L-Glutamyl-tRNA(Glu) => (S)-4-Amino-5-oxopentanoate. Reaction R04109 (JMA_23630), as in step 1 of module M00926.
(3) (S)-4-Amino-5-oxopentanoate => 5-Aminolevulinate. Reaction R02272 (JMA_12660, JMA_23580), as in step 2 of module M00926.
(4) 5-Aminolevulinate => Porphobilinogen. Reaction R00036 (JMA_23590), as in step 3 of module M00926.
(5) Porphobilinogen => Hydroxymethylbilane. Reaction R00084 (JMA_23610), as in step 4 of module M00926.
(6) Hydroxymethylbilane => Uroporphyrinogen III. Reaction R03165 (JMA_23600, JMA_24760), as in step 5 of module M00926.
(7) Uroporphyrinogen III => Coproporphyrinogen III. Reaction R03197 (JMA_13510), as in step 6 of module M00926.
(8) Coproporphyrinogen III => Protoporphyrinogen IX. Coproporphyrinogen III + 2 S-Adenosyl-L-methionine <=> Protoporphyrinogen IX + 2 CO2 + 2 L-Methionine + 2 5'-Deoxyadenosine (R06895, EC 1.3.98.3). Catalysed by oxygen-independent coproporphyrinogen III oxidase: JMA_22000.
(9) Protoporphyrinogen IX => Protoporphyrin. Protoporphyrinogen IX + 3 Oxygen <=> Protoporphyrin + 3 Hydrogen peroxide (R03222, EC 1.3.3.4). Catalysed by protoporphyrinogen/coproporphyrinogen III oxidase: JMA_13530.
